Fig3A_workspace (cristalzucsd/Achromobacter_xylosoxidans): genome-scale metabolic model of Achromobacter
File Fig3A_workspace.mat in the GitHub repository cristalzucsd/Achromobacter_xylosoxidans.

The model has 3287 reactions, 2143 metabolites and 1473 genes. Metabolites by compartment: cytosol 1213, periplasm 477, extracellular space 453.
The model file names no subsystems; reactions are grouped by the subsystem or pathway that their identifiers have in BiGG, VMH, KEGG or MetaCyc, so a group may be only a fragment of its pathway.

Subsystems (reactions, genes):
- Exchange and demand reactions: 449, 0
- Transport, Inner Membrane: 344, 243
- Transport, Outer Membrane Porin: 270, 8
- Transport: 162, 144
- Alternate Carbon Metabolism: 152, 140
- Fatty Acid Metabolism: 131, 11
- Glycerophospholipid metabolism: 131, 23
- Cofactor and Prosthetic Group Biosynthesis: 130, 132
- Transport, Outer Membrane: 114, 26
- Nucleotide Salvage Pathway: 108, 75
- Inorganic Ion Transport and Metabolism: 83, 94
- Membrane Lipid Metabolism: 57, 32
- PHAs Metabolism: 55, 1
- Arginine and proline metabolism: 48, 49
- Oxidative Phosphorylation: 45, 75
- Cell Envelope Biosynthesis: 42, 45
- Transport, ABC system: 34, 45
- Murein Recycling: 32, 33
- Reactions with no subsystem: 30, 16
- Amino Acid Metabolism: 28, 4
- Purine and Pyrimidine Biosynthesis: 27, 27
- Valine, leucine, and isoleucine metabolism: 26, 32
- Alternate Carbon and Nitrogen source, Amines and Polyamines Metabolism: 25, 15
- Transport, extracellular: 24, 17
- Tyrosine, Tryptophan, and Phenylalanine Metabolism: 23, 37
- Alternate Carbon and Nitrogen source, Dipeptide Metabolism: 19, 3
- Methionine Metabolism: 19, 20
- Cysteine Metabolism: 18, 22
- Nitrogen metabolism: 18, 16
- Glycolysis / Gluconeogenesis: 18, 27
- Threonine and Lysine Metabolism: 18, 34
- Histidine metabolism: 18, 22
- Citric Acid Cycle: 17, 25
- Transport, solvent extrusion: 17, 12
- Pyruvate metabolism: 15, 17
- Glycine and Serine Metabolism: 14, 23
- Butanoate metabolism: 14, 19
- Lysine metabolism: 13, 14
- Iron uptake and metabolism: 13, 12
- Pentose phosphate pathway: 13, 13
- Folate Metabolism: 13, 21
- Lipids: 12, 8
- Murein Biosynthesis: 12, 10
- Carbohydrates and related molecules: 12, 7
- ATP-driven transport: 12, 17
- Aromatic Compound degradation: 12, 2
- Aromatic Compounds Degradation, B Ketoadipate pathway: 10, 7
- Nucleotide Metabolism: 10, 5
- Amino acids and related molecules: 10, 6
- Valine, leucine and isoleucine degradation: 10, 23
- Alternate Carbon and Nitrogen source, D Amino acids Metabolism: 9, 3
- Alanine and Aspartate Metabolism: 9, 20
- Xenobiotic tolerance: 9, 6
- Fatty Acid Degradation: 8, 10
- Starch and sucrose metabolism: 8, 5
- Glutamate metabolism: 8, 10
- Anaplerotic Reactions: 8, 9
- 4 hydroxyphenylacetate catabolism: 7, 7
- Alternate Carbon, Levulinate Metabolism: 7, 2
- Propanoate metabolism: 7, 7
- Fatty acid activation: 7, 5
- Phosphate and sulfur: 7, 1
- Central Metabolism: 6, 7
- Tyrosine metabolism: 6, 11
- Aromatic Compounds Degradation, Nicotinic acid pathway: 6, 7
- Glycine, serine and threonine metabolism: 6, 5
- Methylglyoxal Metabolism: 6, 14
- Sulfur metabolism: 6, 4
- Heavy Metal Tolerance: 6, 5
- Pyrimidine catabolism: 6, 2
- Metabolite Repair: 6, 1
- Alternate Carbon, Ascorbate and Aldarate Metabolism: 5, 4
- Other Amino Acid Metabolism: 5, 11
- Purine metabolism: 5, 4
- Alternate Carbon and Nitrogen source, Nucleotide Metabolism: 5, 3
- Phenylalanine, tyrosine and tryptophan biosynthesis: 5, 4
- Glyoxylate and dicarboxylate metabolism: 5, 11
- Aromatic Acid Breakdown: 4, 2
- Fructose and mannose metabolism: 4, 4
- Alternate Carbon and Nitrogen source, Ectoine Metabolism: 4, 4
- Transport of unknown mechanism: 4, 0
- Redox Metabolism: 4, 5
- Folate biosynthesis: 4, 3
- Fatty acid synthesis: 4, 4
- Glyoxylate Metabolism: 4, 4
- Glutathione metabolism: 4, 8
- Cofactor and Prosthetic Group Metabolism: 4, 7
- Phenylalanine metabolism: 4, 8
- Glycolysis: 3, 5
- penicillin breakdown: 3, 2
- Secondary transporters: 3, 1
- Amino acid metabolism: Valine, Leucine and Isoleucine biosynthesis: 3, 4
- Riboflavin metabolism: 3, 3
- Nucleotides: 3, 3
- Purine metabolism (De novo): 3, 4
- TCA cycle: 3, 5
- Stickland Reaction: 3, 2
- Tryptophan metabolism: 3, 8
- Lysine degradation: 3, 2
- Carbohydrate Metabolism: 3, 2
- Nicotinate and nicotinamide metabolism: 3, 2
- Pyrimidine metabolism: 3, 2
- NAD Metabolism: 3, 3
- Membrane bioenergetics: 3, 1
- Alternate Carbon source: 3, 0
- Vitamins and Cofactor Biosynthesis: 3, 2
- Inorganic polyphosphates metabolism: 3, 2
- Inositol phosphate metabolism: 3, 1
- Energy Production and Conversion: 2, 2
- Nucleotides and nucleic acids: 2, 1
- Purine synthesis: 2, 1
- Selenoamino acid metabolism: 2, 1
- Phosphonate and phosphinate metabolism: 2, 2
- Glycerolipid metabolism: 2, 10
- beta-Alanine metabolism: 2, 4
- ROS Detoxification: 2, 5
- Cell Envelope Biosynthesis, Cellulose Metabolism: 2, 0
- Sulfite metabolism: 2, 4
- Energy Metabolism: 2, 1
- Phenylacetyl-CoA pathway: 2, 4
- Membrane Metabolism: 2, 1
- Terpenoid backbone biosynthesis: 2, 4
- Biomass and maintenance functions: 2, 2
- Pentose and glucuronate interconversions: 2, 1
- PEP-dependent transporter: 2, 2
- Aminosugar metabolism: 2, 2
- Complex Alcohol Metabolism: 1, 0
- Benzoate degradation: 1, 2
- Urea cycle and metabolism of amino groups: 1, 3
- Aminosugars metabolism: 1, 0
- Alternate Carbon, Butanediol Metabolism: 1, 2
- Pyruvate Met: 1, 1
- Amino acid metabolism: Cysteine and Methionine metabolism: 1, 1
- IMP Biosynthesis: 1, 1
- 1 2 Propanediol Catabolism: 1, 1
- Ubiquinone Biosynthesis: 1, 1
- Cofactor and Prosthetic Group Biosynthesis, Pantothenate and CoA Biosynthesis: 1, 1
- ARG transport: 1, 1
- Alanine, aspartate and glutamate metabolism: 1, 1
- Cellulose Metabolism: 1, 1
- Other function: 1, 1
- One carbon pool by folate: 1, 0
- Methane metabolism: 1, 9
- Photosynthesis: 1, 2
- Galactose metabolism: 1, 0
- Amino acid metabolism: Alanine, Aspartate and Glutamate metabolism: 1, 1
- Fatty acid elongation: 1, 1
- L-alpha-aminoadipic acid (L-AAA) biosynthesis: 1, 0
- Alternate Carbon: 1, 1
- Cofactor and Prosthetic Group Biosynthesis, Terpenoid backbone biosynthesis: 1, 1
- Cysteine and methionine metabolism: 1, 1
- Inositol Metabolism: 1, 2
- Other: 1, 0
- D-Arginine and D-ornithine metabolism: 1, 1
- ORN transport: 1, 1
- Gluconeogenesis: 1, 2
- Phosphonate and phosphate metabolism: 1, 0
- Calvin cycle/Pentose phosphate pathway: 1, 1
- Amino acid metabolism: Proline and Arginine metabolism: 1, 0
- Translation: 1, 1
- Vitamin B6 metabolism: 1, 1
- Pyridoxine Metabolism: 1, 1
- superoxide radicals degradation: 1, 2
- Oxidoreduction of electron transfer metabolites: 1, 1
- Sulfur Cysteine and methionine metabolism: 1, 0
- Thiamine metabolism: 1, 1
- Cell Wall/Membrane/Envelope Metabolism: 1, 1
- Channel-type facilitator: 1, 2

Biomass reaction Biomass reaction: 0.000223 10-Formyltetrahydrofolate + 0.513689 L-Alanine + 0.000223 S-Adenosyl-L-methionine + 0.295792 L-Arginine + 0.241055 L-Asparagine + 0.241055 L-Aspartate + 54.1248 ATP + 0.005205 Calcium + 0.005205 Chloride + 0.000576 Coenzyme A + 0.0001 Co2+ + 0.133508 CTP + 0.000709 Copper + 0.09158 L-Cysteine + 0.026166 DATP + 0.027017 DCTP + 0.027017 DGTP + 0.026166 DTTP + 0.000223 Flavin adenine dinucleotide oxidized + 0.006715 Fe2+ + 0.007808 Iron (Fe3+) + 0.26316 L-Glutamine + 0.26316 L-Glutamate + 0.612638 Glycine + 0.215096 GTP + 48.6015 H2O + 0.094738 L-Histidine + 0.290529 L-Isoleucine + 0.195193 Potassium + 0.450531 L-Leucine + 0.343161 L-Lysine + 0.153686 L-Methionine + 0.008675 Magnesium + 0.000223 5,10-Methylenetetrahydrofolate + 0.000691 Manganese + 0.0001 Menaquinol 8 + 0.001831 Nicotinamide adenine dinucleotide + 0.000447 Nicotinamide adenine dinucleotide phosphate + 0.185265 L-Phenylalanine + 0.221055 L-Proline + 0.000223 Pyridoxal 5'-phosphate + 0.000223 Riboflavin C17H20N4O6 + 0.215792 L-Serine + 0.004338 Sulfate + 0.000223 5,6,7,8-Tetrahydrofolate + 0.000223 Thiamine diphosphate + 0.253687 L-Threonine + 0.056843 L-Tryptophan + 0.137896 L-Tyrosine + 0.1 Undecaprenyl-diphospho-N-acetylmuramoyl-(N-acetylglucosamine)-L-ala-D-glu-meso-2,6-diaminopimeloyl-D-ala-D-ala + 0.144104 UTP + 0.423162 L-Valine + 0.000341 Zinc => 53.95 ADP + 53.95 H+ + 53.9457 Phosphate + 0.773903 Diphosphate